AGORA2 Staphylococcus epidermidis NIH04003: Glutamate metabolism
Organism: Staphylococcus epidermidis NIH04003
10 reactions and 13 genes.

- 1-Pyrroline-5-carboxylate + 2 H2O + NAD+ -> L-glutamate + H+ + NADH in the cytosol. 1-pyrroline-5-carboxylate dehydrogenase (EC 1.5.1.12), encoded by HMPREF1387_RS03920.
- ATP + L-glutamate + H+ <-> ADP + L-Glutamyl 1-phosphate in the cytosol. ATP:L-glutamate 1-phosphotransferase, encoded by WP_001829665.1 or HMPREF1387_RS10170.
- ATP + L-glutamate + Ammonium -> ADP + L-glutamine + H+ + phosphate in the cytosol. Glutamine Synthetase (EC 6.3.1.2), encoded by 1155132.3.691_18.peg.
- 2 L-glutamate + NADP+ <-> 2-Oxoglutarate + L-glutamine + H+ + NADPH in the cytosol. L-Glutamate:NADP+ oxidoreductase (transaminating) (EC 1.4.1.13), encoded by HMPREF1387_RS01475 and HMPREF1387_RS01480.
- 2-Oxoglutarate + D-alanine <-> D-Glutamate + Pyruvate in the cytosol. D-alanine transaminase (EC 2.6.1.21), encoded by HMPREF1387_RS06120 or dat.
- D-Glutamate <-> 5-Oxo-D-proline + H2O in the cytosol. D-Glutamate hydro-lyase (cyclizing), encoded by HMPREF1387_RS01160.
- D-Glutamate <-> L-glutamate in the cytosol. glutamate racemase (EC 5.1.1.3), encoded by 1155132.3.548.peg.
- L-glutamate + H+ -> 4-Aminobutanoate + CO2 in the cytosol. Glutamate Decarboxylase (EC 4.1.1.15), encoded by HMPREF1387_RS00360.
- 2-Oxoglutarate + L-glutamine + H+ + NADH -> 2 L-glutamate + NAD+ in the cytosol. glutamate synthase (NADH2) (EC 1.4.1.13), encoded by 1155132.3.2060_1.peg or 1155132.3.2061_2.peg.
- L-Glutamate 5-semialdehyde + H2O + NAD+ -> L-glutamate + 2 H+ + NADH in the cytosol. 1-pyrroline-5-carboxylate dehydrogenase (EC 1.5.1.12), encoded by HMPREF1387_RS03920.